Pathway: Sulfur relay system - Streptococcus thermophilus ASCC 1275
KEGG pathway sthe04122
Organism: Streptococcus thermophilus ASCC 1275 (Prokaryotes > Bacteria > Bacilli > Streptococcus)
Genes are placed on KEGG's reference pathway by orthology. The organism may not use every step.
Only part of this genome's gene assignments is listed here.
Class: Genetic Information Processing > Folding, sorting and degradation

Ubiquitin and ubiquitin-like proteins (Ubls) are signalling messengers that control many cellular functions, such as cell proliferation, apoptosis, and DNA repair. It is suggested that Ub-protein modification evolved from prokaryotic sulfurtransfer systems. Molybdenum cofactor (Moco) and thiamin are sulfur-containing cofactors whose biosynthesis includes a key sulfur transfer step that uses unique sulfur carrier proteins, MoaD and ThiS. Ubiquitin, MoaD, and ThiS are all structurally related proteins whose C-termini are activated through adenylation by homologous E1-like enzymes. s2T biosynthesis may share similar chemistry with Moco and thiamin synthesis. In Saccharomyces cerevisiae, Urm1 and Uba4 function as part of a ubl protein conjugation system, though they have sequence homology to bacterial sulfur-transfer enzymes and the ability to function in sulfur transfer.

## Genes
T303_00970: tRNA-uridine 2-sulfurtransferase [K00566; EC 2.8.1.13]
T303_03185: tRNA uracil 4-sulfurtransferase [K03151; EC 2.8.1.4]
